Cecum.out.p_ctg.gfa.seq.fa.len.circular.fa.152 (ParkinsonLab/ChickenGIT_modeling): dipicolinate biosynthesis
Organism: an organism or community that the file does not name
3 reactions and 3 genes.

1. ATP:L-aspartate 4-phosphotransferase (rxn00337_c0), EC 2.7.2.4
   ATP + L-Aspartate <-> ADP + 4-Phospho-L-aspartate  (cytosol)
   Genes: Cecum_out_p_ctg_gfa_seq_fa_len_circular__19021_20337

2. L-Aspartate-4-semialdehyde:NADP+ oxidoreductase (phosphorylating) (rxn01643_c0), EC 1.2.1.11
   Phosphate + NADP + L-Aspartate4-semialdehyde <-> H+ + NADPH + 4-Phospho-L-aspartate  (cytosol)
   Genes: Cecum_out_p_ctg_gfa_seq_fa_len_circular__204156_203143

3. L-Aspartate-4-semialdehyde hydro-lyase (adding pyruvate and cyclizing) (rxn01644_c0), EC 4.3.3.7, 4.2.1.52
   Pyruvate + L-Aspartate4-semialdehyde -> H+ + H2O + (2S,4S)-4-Hydroxy-2,3,4,5-tetrahydrodipicolinate  (cytosol)
   Genes: Cecum_out_p_ctg_gfa_seq_fa_len_circular__203028_202159